Glutathione metabolism - Alteromonas sp. BL110
KEGG pathway alta00480
Organism: Alteromonas sp. BL110 (Prokaryotes > Bacteria > other Gammaproteobacteria > Alteromonas)
Derived from the reference map by orthology, which does not show that the pathway is active here.
Only part of this genome's gene assignments is listed here.
Class: Metabolism > Metabolism of other amino acids

Reactions:
- 5-Oxoproline => L-Glutamate. ATP + 5-Oxoproline + 2 H2O <=> ADP + Orthophosphate + L-Glutamate (R00251, EC 3.5.2.9). Catalysed by 5-oxoprolinase (ATP-hydrolysing) subunit A: pxpA (D1814_16185).
- Glutathione => Cys-Gly + L-Glutamate. Glutathione + H2O <=> Cys-Gly + L-Glutamate (R00494, EC 3.4.19.13). Catalysed by gamma-glutamyltranspeptidase / glutathione hydrolase: ggt (D1814_05130), ggt (D1814_05735), ggt (D1814_16360).
- Cys-Gly => Glycine + L-Cysteine. Cys-Gly + H2O <=> L-Cysteine + Glycine (R00899, EC 3.4.11.23). Catalysed by PepB aminopeptidase: pepB (D1814_09635).
- Glutathione + L-Amino acid => (5-L-Glutamyl)-L-amino acid + Cys-Gly. Glutathione + L-Amino acid <=> Cys-Gly + (5-L-Glutamyl)-L-amino acid (R01262, EC 2.3.2.2). Catalysed by gamma-glutamyltranspeptidase / glutathione hydrolase: ggt.
- R-S-Glutathione => R-S-Cysteinylglycine + L-Glutamate. R-S-Glutathione + H2O <=> R-S-Cysteinylglycine + L-Glutamate (R03916, EC 2.3.2.2). Catalysed by gamma-glutamyltranspeptidase / glutathione hydrolase: ggt.
- R-S-Cysteinylglycine => S-Substituted L-cysteine + Glycine. R-S-Cysteinylglycine + H2O <=> S-Substituted L-cysteine + Glycine (R04951, EC 3.4.11.23). Catalysed by PepB aminopeptidase: pepB.
- NADP+ => NADPH. Isocitrate + NADP+ <=> 2-Oxoglutarate + CO2 + NADPH + H+ (R00267, EC 1.1.1.42). Catalysed by isocitrate dehydrogenase: D1814_18435.
- NADP+ => NADPH. 6-Phospho-D-gluconate + NADP+ <=> D-Ribulose 5-phosphate + CO2 + NADPH + H+ (R01528, EC 1.1.1.44). Catalysed by 6-phosphogluconate dehydrogenase: D1814_15600.
- NADP+ => NADPH. beta-D-Glucose 6-phosphate + NADP+ <=> D-Glucono-1,5-lactone 6-phosphate + NADPH + H+ (R02736, EC 1.1.1.363, 1.1.1.49). Catalysed by glucose-6-phosphate 1-dehydrogenase: zwf (D1814_15550).
